Penicillin and cephalosporin biosynthesis in Segniliparus rotundus (strain ATCC BAA-972 / CDC 1076 / CIP 108378 / DSM 44985 / JCM 13578)
Subsystem of Path2Models BMID000000141019, a genome-scale metabolic model of Segniliparus rotundus (strain ATCC BAA-972 / CDC 1076 / CIP 108378 / DSM 44985 / JCM 13578). It holds 1 reaction and 1 gene.
The model assigns no subsystems; reactions are grouped by the KEGG pathway of their KEGG reaction, so a group may be only a fragment of its pathway. Arrows are two-way because the pipeline did not curate directions.

1. Penicillin hydrolase (MNXR60099_i), EC 3.5.2.6
   H2O + penicillin <-> penicilloic acid  (intracellular)
   Genes: Srot_2182